A KEGG organism pathway
Organism: Caulobacter sp. FWC26 (Prokaryotes > Bacteria > Alphaproteobacteria > Caulobacter)
Genes are placed on KEGG's reference pathway by orthology. The organism may not use every step.
Only part of this genome's gene assignments is listed here.

Interactions and regulation (reference wiring, genes placed by orthology)
- CSW63_03450 [cheA]/CSW63_08915 [cheA]/CSW63_21755 [cheA] activates CSW63_02705 [cheY] group (CSW63_02705 [cheY], CSW63_03445 [cheY], CSW63_03470 [cheY], CSW63_08920 [cheY], CSW63_13940 [cheY], CSW63_16160 [cheY], CSW63_21750 [cheY]) and CSW63_03465 [cheB] group (CSW63_03465 [cheB], CSW63_08885 [cheB], CSW63_11565 [cheB], CSW63_21780 [cheB]) by phosphorylation.
- CSW63_03465 [cheB] group activates and inhibits CSW63_01915 [mcp] group (CSW63_01915 [mcp], CSW63_02760 [mcp], CSW63_03325 [mcp], CSW63_03425 [mcp], CSW63_03435 [mcp], CSW63_04540 [mcp], CSW63_06495 [mcp], CSW63_07160 [mcp], CSW63_07180 [mcp], CSW63_08900 [mcp], CSW63_08905 [mcp], CSW63_13350 [mcp], CSW63_15080 [mcp], CSW63_16335 [mcp], CSW63_16540 [mcp], CSW63_16600 [mcp], CSW63_18260 [mcp], CSW63_18820 [mcp], CSW63_20830 [mcp], CSW63_21075 [mcp], CSW63_21765 [mcp]) by demethylation.
- CSW63_01915 [mcp] group activates the complex of CSW63_03455 [cheW] group (CSW63_03455 [cheW], CSW63_06315 [cheW], CSW63_08895 [cheW], CSW63_08910 [cheW], CSW63_16535 [cheW], CSW63_19305 [cheW], CSW63_21760 [cheW], CSW63_21770 [cheW]) + CSW63_03450 [cheA]/CSW63_08915 [cheA]/CSW63_21755 [cheA].
- CSW63_02705 [cheY] group acts indirectly on the complex of fliN + fliM + fliG.
- The complex of fliN + fliM + fliG acts indirectly on motA.
- CSW63_03475 [cheD] activates CSW63_01915 [mcp] group.
- CSW63_02700 [cheR] group (CSW63_02700 [cheR], CSW63_03460 [cheR], CSW63_08890 [cheR], CSW63_11570 [cheR], CSW63_21775 [cheR]) activates and inhibits CSW63_01915 [mcp] group by methylation.
- fliN inhibits CSW63_02705 [cheY] group by dephosphorylation.

Genes
- CSW63_02700: protein-glutamate O-methyltransferase CheR [K00575; EC 2.1.1.80]
- CSW63_03460: protein-glutamate O-methyltransferase CheR [K00575; EC 2.1.1.80]
- CSW63_08890: chemotaxis protein CheR [K00575; EC 2.1.1.80]
- CSW63_11570: protein-glutamate O-methyltransferase CheR [K00575; EC 2.1.1.80]
- CSW63_21775: chemotaxis protein CheR [K00575; EC 2.1.1.80]
- fliG (CSW63_18640): flagellar motor switch protein FliG [K02410]
- fliM (CSW63_10080): flagellar motor switch protein FliM [K02416]
- fliN (CSW63_15730): flagellar motor switch protein FliN [K02417]
- fliN (CSW63_18630): flagellar motor switch protein FliN [K02417]
- motA (CSW63_19365): flagellar motor stator protein MotA [K02556]
- CSW63_01915: methyl-accepting chemotaxis protein [K03406]
- CSW63_02760: methyl-accepting chemotaxis protein [K03406]
- CSW63_03325: methyl-accepting chemotaxis protein [K03406]
- CSW63_03425: globin-coupled sensor protein [K03406]
- CSW63_03435: HAMP domain-containing protein [K03406]
- CSW63_04540: methyl-accepting chemotaxis protein [K03406]
- CSW63_06495: methyl-accepting chemotaxis protein [K03406]
- CSW63_07160: methyl-accepting chemotaxis protein [K03406]
- CSW63_07180: methyl-accepting chemotaxis protein [K03406]
- CSW63_08900: methyl-accepting chemotaxis protein [K03406]
- CSW63_08905: HAMP domain-containing protein [K03406]
- CSW63_13350: methyl-accepting chemotaxis protein [K03406]
- CSW63_15080: methyl-accepting chemotaxis protein [K03406]
- CSW63_16335: methyl-accepting chemotaxis protein [K03406]
- CSW63_16540: PAS domain S-box protein [K03406]
- CSW63_16600: globin-coupled sensor protein [K03406]
- CSW63_18260: globin-coupled sensor protein [K03406]
- CSW63_18820: methyl-accepting chemotaxis protein [K03406]
- CSW63_20830: HAMP domain-containing protein [K03406]
- CSW63_21075: methyl-accepting chemotaxis protein [K03406]
- CSW63_21765: methyl-accepting chemotaxis protein [K03406]
- CSW63_03450: chemotaxis protein CheA [K03407; EC 2.7.13.3]
- CSW63_08915: chemotaxis protein CheA [K03407; EC 2.7.13.3]
- CSW63_21755: chemotaxis protein CheA [K03407; EC 2.7.13.3]
- CSW63_03455: chemotaxis protein CheW [K03408]
- CSW63_06315: purine-binding chemotaxis protein CheW [K03408]
- CSW63_08895: chemotaxis protein CheW [K03408]
- CSW63_08910: chemotaxis protein CheW [K03408]
- CSW63_16535: purine-binding chemotaxis protein CheW [K03408]
- CSW63_19305: purine-binding chemotaxis protein CheW [K03408]
- CSW63_21760: chemotaxis protein CheW [K03408]
- CSW63_21770: chemotaxis protein CheW [K03408]
- CSW63_03475: chemotaxis protein CheD [K03411; EC 3.5.1.44]
- CSW63_03465: chemotaxis response regulator protein-glutamate methylesterase [K03412; EC 3.1.1.61, 3.5.1.44]
- CSW63_08885: chemotaxis response regulator protein-glutamate methylesterase [K03412; EC 3.1.1.61, 3.5.1.44]
- CSW63_11565: chemotaxis protein CheB [K03412; EC 3.1.1.61, 3.5.1.44]
- CSW63_21780: chemotaxis response regulator protein-glutamate methylesterase [K03412; EC 3.1.1.61, 3.5.1.44]
- CSW63_02705: response regulator [K03413]
- CSW63_03445: response regulator [K03413]
- CSW63_03470: response regulator [K03413]
- CSW63_08920: response regulator [K03413]
- CSW63_13940: response regulator [K03413]
- CSW63_16160: response regulator [K03413]
- CSW63_21750: response regulator [K03413]

This pathway is Bacterial chemotaxis - Caulobacter sp. FWC26.
KEGG pathway cauf02030
Class: Cellular Processes > Cell motility
